673.18 (emmamglass/ProbioticsAndWomensHealth): Biotin metabolism
Organism: Grimontia hollisae
7 reactions and 7 genes.
The model file names no subsystems; reactions are grouped by the subsystem or pathway that their identifiers have in BiGG, VMH, KEGG or MetaCyc, so a group may be only a fragment of its pathway.
Gene identifiers with a prefix, such as sphs:ETR14_16865, appear to be sequence matches in KEGG and can belong to other species.

1. 6-Carboxyhexanoyl-Coa:L-Alanine C-Carboxyhexanoyltransferase (Decarboxylating), EC 2.3.1.47
   Pimeloyl-CoA + L-Alanine + H+ <-> 8-Amino-7-oxononanoate + CoA + CO2  (cytosol)
   Genes: sphs:ETR14_16865 or gho:AL542_17875

2. 7,8-diaminonanoate transaminase, EC 2.6.1.62
   8-Amino-7-oxononanoate + S-Adenosyl-L-methionine <-> S-Adenosyl-4-methylthio-2-oxobutanoate + 7-8-Diaminononanoate  (cytosol)
   Genes: gho:AL542_17885

3. 7,8-Diaminononanoate:carbon-dioxide cyclo-ligase, EC 6.3.3.3
   7-8-Diaminononanoate + ATP + CO2 -> Dethiobiotin + ADP + Phosphate + 3 H+  (cytosol)
   Genes: gho:AL542_17865

4. Pimelyl-[Acyl-Carrier Protein] Methyl Ester Hydrolase, EC 3.1.1.85
   O-[S-(6-methoxycarbonylhexanoyl)pantetheine-4'-phosphoryl]-L-serine(1-) residue + H2O <-> 7-Hydroxy-7-oxoheptanoyl-[acyl-carrier protein] + Methanol  (cytosol)
   Genes: gho:AL542_09070

5. S-Adenosyl-L-Methionine:Malonyl-Coa O-Methyltransferase, EC 2.1.1.197
   S-Adenosyl-L-methionine + Malonyl-CoA <-> Malonyl-CoA methyl ester + S-Adenosyl-homocysteine  (cytosol)
   Genes: gho:AL542_17870

6. Biotin:CoA ligase (AMP-forming), EC 6.2.1.11, 6.3.4.10, 6.3.4.11
   BIOT + ATP -> Biotinyl-5-AMP + PPi  (cytosol)
   Genes: gho:AL542_10480

7. Biotinyl-5'-AMP:apo-[carboxylase] ligase (AMP-forming), EC 6.3.4.10, 6.3.4.11, 6.3.4.15
   Apo-[carboxylase] + Biotinyl-5-AMP <-> AMP + 2 H+ + Holo-[carboxylase]  (cytosol)
   Genes: gho:AL542_10480

Genes: gho:AL542_17865, gho:AL542_17885, sphs:ETR14_16865, gho:AL542_17875, gho:AL542_09070, gho:AL542_17870, gho:AL542_10480